2024_论文复原 (nk17111025-hub/ATCC23270-GEM): Transport, periplasmatic
Organism: an organism or community that the file does not name
5 reactions.
The model file names no subsystems; reactions are grouped by the subsystem or pathway that their identifiers have in BiGG, VMH, KEGG or MetaCyc, so a group may be only a fragment of its pathway.

1. h2s transport (citoplasm) (H2Stpp)
   H2S [cytosol] ⇌ H2S [periplasm]

2. mn2 transport (MN2tex)
   Mn2 [extracellular space] ⇌ Mn2 [periplasm]

3. n2 transport (citoplasm) (N2tpp)
   N2 [periplasm] ⇌ N2 [cytosol]

4. na transport (NA1tex)
   Na [extracellular space] ⇌ Na [periplasm]

5. zn2 transport (ZN2tex)
   Zn2 [extracellular space] ⇌ Zn2 [periplasm]